One subsystem of v1 (niazchebuet/mazie_CH), a genome-scale metabolic model of Zea mays: 1412 reactions and 258 genes (part 5 of 8).
The model file names no subsystems; reactions are grouped by the subsystem or pathway that their identifiers have in BiGG, VMH, KEGG or MetaCyc, so a group may be only a fragment of its pathway.

628. BSC Exchange of L-ALPHA-ALANINE
   L-Alanine [ Bundle sheath cytosol] → L-Alanine [ Leaf]

629. Transport of L-ALPHA-ALANINE from B,c to M,c
   L-Alanine [ Bundle sheath cytosol] → L-Alanine [ Mesophyll cytosol]

630. MC Exchange of L-ALPHA-ALANINE
   L-Alanine [ Mesophyll cytosol] → L-Alanine [ Leaf]

631. Transport of SUC from B,c to B,p
   Suc [ Bundle sheath cytosol] ⇌ Suc [ Bundle sheath plastid]

632. Transport of GTP from B,c to B,p
   GTP [ Bundle sheath cytosol] ⇌ GTP [ Bundle sheath plastid]

633. Transport of LYS from B,p to B,c
   L-Lysine [ Bundle sheath plastid] → L-Lysine [ Bundle sheath cytosol]

634. BSC Exchange of LYS
   L-Lysine [ Bundle sheath cytosol] → L-Lysine [ Leaf]

635. Transport of Carboxylates from B,c to B,p
   Carboxylate [ Bundle sheath cytosol] ⇌ Carboxylate [ Bundle sheath plastid]

636. Transport of ARG from B,c to B,p
   Arg [ Bundle sheath cytosol] ⇌ Arg [ Bundle sheath plastid]

637. Transport of SER from B,p to B,c
   L-Serine [ Bundle sheath plastid] → L-Serine [ Bundle sheath cytosol]

638. BSC Exchange of SER
   L-Serine [ Bundle sheath cytosol] → L-Serine [ Leaf]

639. Transport of SER from B,c to M,c
   L-Serine [ Bundle sheath cytosol] ⇌ L-Serine [ Mesophyll cytosol]

640. MC Exchange of SER
   L-Serine [ Mesophyll cytosol] → L-Serine [ Leaf]

641. Transport of SER from M,c to M,p
   L-Serine [ Mesophyll cytosol] ⇌ L-Serine [ Mesophyll plastid]

642. Transport of MET from B,p to B,c
   L-Methionine [ Bundle sheath plastid] → L-Methionine [ Bundle sheath cytosol]

643. BSC Exchange of MET
   L-Methionine [ Bundle sheath cytosol] → L-Methionine [ Leaf]

644. Transport of PHOSPHO-ENOL-PYRUVATE from B,c to B,p
   Phospho-Enol-Pyruvate [ Bundle sheath cytosol] + Orthophosphate [ Bundle sheath plastid] → Orthophosphate [ Bundle sheath cytosol] + Phospho-Enol-Pyruvate [ Bundle sheath plastid]

645. Transport of UTP from B,p to B,c
   UTP [ Bundle sheath plastid] → UTP [ Bundle sheath cytosol]

646. BSC Exchange of UTP
   UTP [ Bundle sheath cytosol] → UTP [ Leaf]

647. Transport of L-ORNITHINE from B,c to B,p
   L-Ornithine [ Bundle sheath cytosol] ⇌ L-Ornithine [ Bundle sheath plastid]

648. Transport of TRP from B,c to B,p
   L-Tryptophan [ Bundle sheath cytosol] ⇌ L-Tryptophan [ Bundle sheath plastid]

649. Transport of PHE from B,c to B,p
   L-Phenylalanine [ Bundle sheath cytosol] ⇌ L-Phenylalanine [ Bundle sheath plastid]

650. Transport of TYR from B,p to B,c
   L-Tyrosine [ Bundle sheath plastid] → L-Tyrosine [ Bundle sheath cytosol]

651. BSC Exchange of TYR
   L-Tyrosine [ Bundle sheath cytosol] → L-Tyrosine [ Leaf]

652. Transport of NITRITE from B,c to B,p
   Nitrite [ Bundle sheath cytosol] → Nitrite [ Bundle sheath plastid]

653. Transport of CATECHOL from B,c to B,p
   Catechol [ Bundle sheath cytosol] ⇌ Catechol [ Bundle sheath plastid]

654. Transport of Sulfite from B,p to B,c
   Sulfite [ Bundle sheath plastid] → Sulfite [ Bundle sheath cytosol]

655. Transport of Sulfite from B,c to M,c
   Sulfite [ Bundle sheath cytosol] → Sulfite [ Mesophyll cytosol]

656. Transport of Sulfite from M,c to M,p
   Sulfite [ Mesophyll cytosol] → Sulfite [ Mesophyll plastid]

657. Transport of GLC-1-P from B,c to B,p
   D-Glucose 1-Phosphate [ Bundle sheath cytosol] → D-Glucose 1-Phosphate [ Bundle sheath plastid]

658. Transport of ANTHRANILATE from B,c to B,p
   Anthranilate [ Bundle sheath cytosol] ⇌ Anthranilate [ Bundle sheath plastid]

659. Transport of CHOLINE from B,c to B,p
   Choline [ Bundle sheath cytosol] ⇌ Choline [ Bundle sheath plastid]

660. Transport of RIBOSE-5P from B,c to B,p
   D-Ribose 5-Phosphate [ Bundle sheath cytosol] ⇌ D-Ribose 5-Phosphate [ Bundle sheath plastid]

661. Transport of FUM from B,c to B,p
   Fum [ Bundle sheath cytosol] ⇌ Fum [ Bundle sheath plastid]

662. Transport of LEU from B,c to B,p
   L-Leucine [ Bundle sheath cytosol] ⇌ L-Leucine [ Bundle sheath plastid]

663. Transport of GALACTOSE from B,c to B,p
   D-Galactose [ Bundle sheath cytosol] ⇌ D-Galactose [ Bundle sheath plastid]

664. Transport of OXIDIZED-GLUTATHIONE from B,c to B,p
   Glutathione Disulfide [ Bundle sheath cytosol] ⇌ Glutathione Disulfide [ Bundle sheath plastid]

665. Transport of DELTA3-ISOPENTENYL-PP from B,c to B,p
   Delta3-Isopentenyl-Pp [ Bundle sheath cytosol] ⇌ Delta3-Isopentenyl-Pp [ Bundle sheath plastid]

666. Transport of IMP from B,p to B,c
   IMP [ Bundle sheath plastid] → IMP [ Bundle sheath cytosol]

667. Transport of PUTRESCINE from B,p to B,c
   Putrescine [ Bundle sheath plastid] → Putrescine [ Bundle sheath cytosol]

668. Transport of PUTRESCINE from B,c to B,m
   Putrescine [ Bundle sheath cytosol] → Putrescine [ Bundle sheath mitochondria]

669. Transport of HIS from B,p to B,c
   His [ Bundle sheath plastid] → His [ Bundle sheath cytosol]

670. BSC Exchange of HIS
   His [ Bundle sheath cytosol] → His [ Leaf]

671. Transport of 2-KETO-ISOVALERATE from B,p to B,c
   2-Keto-Isovalerate [ Bundle sheath plastid] → 2-Keto-Isovalerate [ Bundle sheath cytosol]

672. Transport of GMP from B,c to B,p
   GMP [ Bundle sheath cytosol] ⇌ GMP [ Bundle sheath plastid]

673. Transport of PRO from B,p to B,c
   L-Proline [ Bundle sheath plastid] → L-Proline [ Bundle sheath cytosol]

674. BSC Exchange of PRO
   L-Proline [ Bundle sheath cytosol] → L-Proline [ Leaf]

675. Transport of HOMO-CYS from B,c to B,p
   Homo-Cys [ Bundle sheath cytosol] ⇌ Homo-Cys [ Bundle sheath plastid]

676. Transport of 4-hydroxybenzoate from B,p to B,c
   4-Hydroxybenzoate [ Bundle sheath plastid] → 4-Hydroxybenzoate [ Bundle sheath cytosol]

677. Transport of GLYCOLLATE from B,p to B,c
   Glycolate [ Bundle sheath plastid] → Glycolate [ Bundle sheath cytosol]

678. BSC Exchange of GLYCOLLATE
   Glycolate [ Bundle sheath cytosol] → Glycolate [ Leaf]

679. Transport of GLYCOLLATE from B,c to M,c
   Glycolate [ Bundle sheath cytosol] ⇌ Glycolate [ Mesophyll cytosol]

680. MC Exchange of GLYCOLLATE
   Glycolate [ Mesophyll cytosol] → Glycolate [ Leaf]

681. Transport of GLYCOLLATE from B,c to B,x
   Glycolate [ Bundle sheath cytosol] ⇌ Glycolate [ Bundle Sheath Peroxisome]

682. Transport of 3-KETOBUTYRATE from B,c to B,p
   3-Ketobutyrate [ Bundle sheath cytosol] ⇌ 3-Ketobutyrate [ Bundle sheath plastid]

683. Transport of PHENYL-PYRUVATE from B,c to B,p
   Phenyl-Pyruvate [ Bundle sheath cytosol] ⇌ Phenyl-Pyruvate [ Bundle sheath plastid]

684. Transport of OH-PYR from B,c to B,p
   Hydroxypyruvate [ Bundle sheath cytosol] ⇌ Hydroxypyruvate [ Bundle sheath plastid]

685. Transport of CARBAMOYL-P from B,c to B,p
   Carbamoyl Phosphate [ Bundle sheath cytosol] ⇌ Carbamoyl Phosphate [ Bundle sheath plastid]

686. Transport of VAL from B,c to B,p
   L-Valine [ Bundle sheath cytosol] ⇌ L-Valine [ Bundle sheath plastid]

687. Transport of CHOLESTEROL from B,p to B,c
   Cholesterol [ Bundle sheath plastid] → Cholesterol [ Bundle sheath cytosol]

688. Transport of THR from B,p to B,c
   L-Threonine [ Bundle sheath plastid] → L-Threonine [ Bundle sheath cytosol]

689. BSC Exchange of THR
   L-Threonine [ Bundle sheath cytosol] → L-Threonine [ Leaf]

690. Transport of G3P from B,p to B,c
   Orthophosphate [ Bundle sheath cytosol] + 3-Phospho-D-Glycerate [ Bundle sheath plastid] → Orthophosphate [ Bundle sheath plastid] + 3-Phospho-D-Glycerate [ Bundle sheath cytosol]

691. Transport of 2-Dehydro-3-deoxy-D-gluconate from B,p to B,c
   2-Dehydro-3-Deoxy-D-Gluconate [ Bundle sheath plastid] → 2-Dehydro-3-Deoxy-D-Gluconate [ Bundle sheath cytosol]

692. Transport of 2-Dehydro-3-deoxy-D-gluconate from B,c to M,c
   2-Dehydro-3-Deoxy-D-Gluconate [ Bundle sheath cytosol] ⇌ 2-Dehydro-3-Deoxy-D-Gluconate [ Mesophyll cytosol]

693. Transport of ADENOSINE from B,c to B,p
   Adenosine [ Bundle sheath cytosol] ⇌ Adenosine [ Bundle sheath plastid]

694. Transport of beta-D-Glucose from B,c to B,p
   Beta-D-Glucose [ Bundle sheath cytosol] ⇌ Beta-D-Glucose [ Bundle sheath plastid]

695. Transport of 3-4-DIHYDROXYBENZOATE from B,c to B,p
   3-4-Dihydroxybenzoate [ Bundle sheath cytosol] ⇌ 3-4-Dihydroxybenzoate [ Bundle sheath plastid]

696. Transport of Dimethylallyl diphosphate from B,c to B,p
   Dimethylallyl Diphosphate [ Bundle sheath cytosol] ⇌ Dimethylallyl Diphosphate [ Bundle sheath plastid]

697. Transport of DPG from B,c to B,p
   3-Phospho-D-Glyceroyl Phosphate [ Bundle sheath cytosol] ⇌ 3-Phospho-D-Glyceroyl Phosphate [ Bundle sheath plastid]

698. Transport of CARBON-MONOXIDE from B,c to B,p
   Carbon-Monoxide [ Bundle sheath cytosol] ⇌ Carbon-Monoxide [ Bundle sheath plastid]

699. Transport of CHORISMATE from B,c to B,p
   Chorismate [ Bundle sheath cytosol] → Chorismate [ Bundle sheath plastid]

700. Transport of NIACINE from B,c to B,p
   Niacine [ Bundle sheath cytosol] ⇌ Niacine [ Bundle sheath plastid]

701. Transport of GLYCERATE from B,p to B,c
   D-Glycerate [ Bundle sheath plastid] → D-Glycerate [ Bundle sheath cytosol]

702. BSC Exchange of GLYCERATE
   D-Glycerate [ Bundle sheath cytosol] → D-Glycerate [ Leaf]

703. Transport of GLYCERATE from B,c to B,m
   D-Glycerate [ Bundle sheath cytosol] ⇌ D-Glycerate [ Bundle sheath mitochondria]

704. Transport of GLYCERATE from B,c to B,x
   D-Glycerate [ Bundle sheath cytosol] ⇌ D-Glycerate [ Bundle Sheath Peroxisome]

705. Transport of HOMO-SER from B,p to B,c
   Homo-Ser [ Bundle sheath plastid] → Homo-Ser [ Bundle sheath cytosol]

706. Transport of alpha-D-Glucose from B,p to B,c
   Alpha-D-Glucose [ Bundle sheath plastid] → Alpha-D-Glucose [ Bundle sheath cytosol]

707. BSC Transport of alpha-D-Glucose in out of cell
   Alpha-D-Glucose [ Bundle sheath extracellular] ⇌ Alpha-D-Glucose [ Bundle sheath cytosol]

708. Transport of ERYTHROSE-4P from B,c to B,p
   D-Erythrose 4-Phosphate [ Bundle sheath cytosol] ⇌ D-Erythrose 4-Phosphate [ Bundle sheath plastid]

709. Transport of Hydrogen sulfide from B,p to B,c
   Hydrogen Sulfide [ Bundle sheath plastid] → Hydrogen Sulfide [ Bundle sheath cytosol]

710. Transport of INOSINE from B,p to B,c
   Inosine [ Bundle sheath plastid] → Inosine [ Bundle sheath cytosol]

711. Transport of INOSINE from B,c to B,x
   Inosine [ Bundle sheath cytosol] → Inosine [ Bundle Sheath Peroxisome]

712. Transport of CANAVANINE from B,c to B,p
   Canavanine [ Bundle sheath cytosol] ⇌ Canavanine [ Bundle sheath plastid]

713. Transport of L-Kynurenine from B,c to B,p
   L-Kynurenine [ Bundle sheath cytosol] ⇌ L-Kynurenine [ Bundle sheath plastid]

714. Transport of 4-AMINO-BUTYRATE from B,c to B,p
   4-Amino-Butyrate [ Bundle sheath cytosol] ⇌ 4-Amino-Butyrate [ Bundle sheath plastid]

715. Transport of GERANYL-PP from B,c to B,p
   Geranyl Diphosphate [ Bundle sheath cytosol] ⇌ Geranyl Diphosphate [ Bundle sheath plastid]

716. Transport of L-1-PHOSPHATIDYL-ETHANOLAMINE from B,c to B,p
   L-1-Phosphatidyl-Ethanolamine [ Bundle sheath cytosol] ⇌ L-1-Phosphatidyl-Ethanolamine [ Bundle sheath plastid]

717. Transport of XANTHINE from B,c to B,p
   Xanthine [ Bundle sheath cytosol] ⇌ Xanthine [ Bundle sheath plastid]

718. Transport of TRYPTAMINE from B,p to B,c
   Tryptamine [ Bundle sheath plastid] → Tryptamine [ Bundle sheath cytosol]

719. Transport of ILE from B,p to B,c
   Ile [ Bundle sheath plastid] → Ile [ Bundle sheath cytosol]

720. BSC Exchange of ILE
   Ile [ Bundle sheath cytosol] → Ile [ Leaf]

721. Transport of ILE from B,c to B,m
   Ile [ Bundle sheath cytosol] ⇌ Ile [ Bundle sheath mitochondria]

722. Transport of trans-Cinnamate from B,p to B,c
   Trans-Cinnamate [ Bundle sheath plastid] → Trans-Cinnamate [ Bundle sheath cytosol]

723. Transport of (S)-Lactaldehyde from B,p to B,c
   (S)-Lactaldehyde [ Bundle sheath plastid] → (S)-Lactaldehyde [ Bundle sheath cytosol]

724. Transport of 5-AMINO-LEVULINATE from B,c to B,p
   5-Amino-Levulinate [ Bundle sheath cytosol] ⇌ 5-Amino-Levulinate [ Bundle sheath plastid]

725. Transport of FARNESYL-PP from B,c to B,p
   Farnesyl-Pp [ Bundle sheath cytosol] ⇌ Farnesyl-Pp [ Bundle sheath plastid]

726. Transport of THREO-DS-ISO-CITRATE from B,p to B,c
   (1R,2S)-1-Hydroxypropane-1,2,3-Tricarboxylate [ Bundle sheath plastid] → (1R,2S)-1-Hydroxypropane-1,2,3-Tricarboxylate [ Bundle sheath cytosol]

727. Transport of THREO-DS-ISO-CITRATE from B,c to B,x
   (1R,2S)-1-Hydroxypropane-1,2,3-Tricarboxylate [ Bundle sheath cytosol] ⇌ (1R,2S)-1-Hydroxypropane-1,2,3-Tricarboxylate [ Bundle Sheath Peroxisome]

728. Transport of TTP from B,c to B,p
   dTTP [ Bundle sheath cytosol] ⇌ dTTP [ Bundle sheath plastid]

729. Transport of ETOH from B,p to B,c
   Ethanol [ Bundle sheath plastid] → Ethanol [ Bundle sheath cytosol]

730. Transport of SINAPATE from B,c to B,p
   Sinapate [ Bundle sheath cytosol] ⇌ Sinapate [ Bundle sheath plastid]

731. Transport of L-Cystine from B,p to B,c
   L-Cystine [ Bundle sheath plastid] → L-Cystine [ Bundle sheath cytosol]

732. BSC Exchange of L-Cystine
   L-Cystine [ Bundle sheath cytosol] → L-Cystine [ Leaf]

733. Transport of BILIVERDINE from B,c to B,p
   Biliverdin [ Bundle sheath cytosol] ⇌ Biliverdin [ Bundle sheath plastid]

734. Transport of NARINGENIN-CMPD from B,c to B,p
   Naringenin [ Bundle sheath cytosol] ⇌ Naringenin [ Bundle sheath plastid]

735. Transport of GLYCERALD from B,c to B,p
   D-Glyceraldehyde [ Bundle sheath cytosol] ⇌ D-Glyceraldehyde [ Bundle sheath plastid]

736. Transport of Sulfoacetaldehyde from B,c to B,p
   Sulfoacetaldehyde [ Bundle sheath cytosol] ⇌ Sulfoacetaldehyde [ Bundle sheath plastid]

737. Transport of UDP-D-GALACTURONATE from B,c to B,p
   UDP-D-Galacturonate [ Bundle sheath cytosol] ⇌ UDP-D-Galacturonate [ Bundle sheath plastid]

738. Transport of RIBOSE-1P from B,c to B,p
   Alpha-D-Ribose 1-Phosphate [ Bundle sheath cytosol] ⇌ Alpha-D-Ribose 1-Phosphate [ Bundle sheath plastid]

739. Transport of 2-PG from B,c to B,p
   2-Pg [ Bundle sheath cytosol] ⇌ 2-Pg [ Bundle sheath plastid]

740. Transport of 4-Hydroxybenzaldehyde from B,c to B,p
   4-Hydroxybenzaldehyde [ Bundle sheath cytosol] ⇌ 4-Hydroxybenzaldehyde [ Bundle sheath plastid]

741. Transport of MANNOSE-1P from B,c to B,p
   D-Mannose 1-Phosphate [ Bundle sheath cytosol] ⇌ D-Mannose 1-Phosphate [ Bundle sheath plastid]

742. Transport of L-GAMMA-GLUTAMYLCYSTEINE from B,p to B,c
   Gamma-L-Glutamyl-L-Cysteine [ Bundle sheath plastid] → Gamma-L-Glutamyl-L-Cysteine [ Bundle sheath cytosol]

743. Transport of 2-KETO-3-METHYL-VALERATE from B,p to B,c
   (S)-3-Methyl-2-Oxopentanoic Acid [ Bundle sheath plastid] → (S)-3-Methyl-2-Oxopentanoic Acid [ Bundle sheath cytosol]

744. Transport of 2-KETO-3-METHYL-VALERATE from B,c to B,m
   (S)-3-Methyl-2-Oxopentanoic Acid [ Bundle sheath cytosol] ⇌ (S)-3-Methyl-2-Oxopentanoic Acid [ Bundle sheath mitochondria]

745. Transport of DEOXY-RIBOSE-5P from B,c to B,p
   2-Deoxy-D-Ribose 5-Phosphate [ Bundle sheath cytosol] ⇌ 2-Deoxy-D-Ribose 5-Phosphate [ Bundle sheath plastid]

746. Transport of B-KETOACYL-ACP from B,c to B,p
   3-Oxoacyl-[Acyl-Carrier Protein] [ Bundle sheath cytosol] ⇌ 3-Oxoacyl-[Acyl-Carrier Protein] [ Bundle sheath plastid]

747. Transport of C18 1-FFA from B,c to B,p
   (9Z)-Octadecenoic Acid [ Bundle sheath cytosol] ⇌ (9Z)-Octadecenoic Acid [ Bundle sheath plastid]

748. Transport of D-SERINE from B,p to B,c
   D-Serine [ Bundle sheath plastid] → D-Serine [ Bundle sheath cytosol]

749. Transport of NICOTINE from B,c to B,p
   Nicotine [ Bundle sheath cytosol] ⇌ Nicotine [ Bundle sheath plastid]

750. Transport of Salicylate from B,c to B,p
   Salicylate [ Bundle sheath cytosol] ⇌ Salicylate [ Bundle sheath plastid]

751. Transport of COUMARATE from B,p to B,c
   4-Coumarate [ Bundle sheath plastid] → 4-Coumarate [ Bundle sheath cytosol]

752. BSC Exchange of COUMARATE
   4-Coumarate [ Bundle sheath cytosol] → 4-Coumarate [ Leaf]

753. Transport of COUMARATE from B,c to B,m
   4-Coumarate [ Bundle sheath cytosol] ⇌ 4-Coumarate [ Bundle sheath mitochondria]

754. Transport of O-SINAPOYLCHOLINE from B,c to B,p
   O-Sinapoylcholine [ Bundle sheath cytosol] ⇌ O-Sinapoylcholine [ Bundle sheath plastid]

755. Transport of UDP-L-ARABINOSE from B,p to B,c
   UDP-L-Arabinose [ Bundle sheath plastid] → UDP-L-Arabinose [ Bundle sheath cytosol]

756. Transport of INDOLE_ACETATE_AUXIN from B,p to B,c
   Indole Acetate Auxin [ Bundle sheath plastid] → Indole Acetate Auxin [ Bundle sheath cytosol]

757. Transport of INDOLE_ACETATE_AUXIN from B,c to B,m
   Indole Acetate Auxin [ Bundle sheath cytosol] ⇌ Indole Acetate Auxin [ Bundle sheath mitochondria]

758. BSC Transport of INDOLE_ACETATE_AUXIN out of cell
   H+ [ Bundle sheath cytosol] + Indole Acetate Auxin [ Bundle sheath cytosol] → Indole Acetate Auxin [ Bundle sheath extracellular] + H+ [ Bundle sheath extracellular]
   Genes: LOC103637824 [GRMZM2G098643] or LOC103627718 [GRMZM2G074267] or LOC103637824 [GRMZM2G098643] or LOC103654258 [GRMZM2G149184] or LOC103637824 [GRMZM2G098643] or LOC100281987 [GRMZM2G030125] or LOC103637824 [GRMZM2G098643] or LOC100281763 [GRMZM2G025742] or LOC103627718 [GRMZM2G074267] or LOC103654258 [GRMZM2G149184] or LOC103627718 [GRMZM2G074267] or LOC100281987 [GRMZM2G030125] or LOC103627718 [GRMZM2G074267] or LOC100281763 [GRMZM2G025742] or LOC103654258 [GRMZM2G149184] or LOC100281987 [GRMZM2G030125] or LOC103654258 [GRMZM2G149184] or LOC100281763 [GRMZM2G025742] or LOC100281987 [GRMZM2G030125] or LOC100281763 [GRMZM2G025742]

759. BSC Transport of INDOLE_ACETATE_AUXIN out of cell
   Indole Acetate Auxin [ Bundle sheath extracellular] → Indole Acetate Auxin [ Bundle sheath cytosol]
   Genes: LOC100285200 [GRMZM2G127949] or LOC541998 [aic1] or LOC100285200 [GRMZM2G127949] or LOC100284071 [GRMZM2G149481] or LOC541998 [aic1] or LOC100284071 [GRMZM2G149481]

760. Transport of 2-Phosphoglycolate from B,c to B,p
   2-Phosphoglycolate [ Bundle sheath cytosol] ⇌ 2-Phosphoglycolate [ Bundle sheath plastid]

761. Transport of Alpha-D-aldose-1-phosphates from B,c to B,p
   Alpha-D-Aldose 1-Phosphate [ Bundle sheath cytosol] ⇌ Alpha-D-Aldose 1-Phosphate [ Bundle sheath plastid]

762. Transport of 4-FUMARYL-ACETOACETATE from B,c to B,p
   4-Fumaryl-Acetoacetate [ Bundle sheath cytosol] ⇌ 4-Fumaryl-Acetoacetate [ Bundle sheath plastid]

763. Transport of O-PHOSPHO-L-HOMOSERINE from B,c to B,p
   O-Phospho-L-Homoserine [ Bundle sheath cytosol] ⇌ O-Phospho-L-Homoserine [ Bundle sheath plastid]

764. Transport of Hydroxyproline from B,c to B,p
   Hydroxyproline [ Bundle sheath cytosol] ⇌ Hydroxyproline [ Bundle sheath plastid]

765. Transport of 1-O-SINAPOYL-BETA-D-GLUCOSE from B,p to B,c
   1-O-Sinapoyl-Beta-D-Glucose [ Bundle sheath plastid] → 1-O-Sinapoyl-Beta-D-Glucose [ Bundle sheath cytosol]

766. Transport of NN-DIMETHYLANILINE-N-OXIDE from B,c to B,p
   N,N-Dimethylaniline N-Oxide [ Bundle sheath cytosol] ⇌ N,N-Dimethylaniline N-Oxide [ Bundle sheath plastid]

767. Transport of NICOTINATE_NUCLEOTIDE from B,c to B,p
   Nicotinate D-Ribonucleotide [ Bundle sheath cytosol] ⇌ Nicotinate D-Ribonucleotide [ Bundle sheath plastid]

768. Transport of CAFFEATE from B,c to B,p
   Caffeate [ Bundle sheath cytosol] ⇌ Caffeate [ Bundle sheath plastid]

769. Transport of Oleoyl-ACPs from B,c to B,p
   Oleoyl-[Acyl-Carrier Protein] [ Bundle sheath cytosol] ⇌ Oleoyl-[Acyl-Carrier Protein] [ Bundle sheath plastid]

770. Transport of MALONYL-ACP from B,c to B,p
   Malonyl-[Acyl-Carrier Protein] [ Bundle sheath cytosol] ⇌ Malonyl-[Acyl-Carrier Protein] [ Bundle sheath plastid]

771. Transport of ALL-TRANS-HEXAPRENYL-DIPHOSPHATE from B,c to B,p
   All-Trans-Hexaprenyl Diphosphate [ Bundle sheath cytosol] ⇌ All-Trans-Hexaprenyl Diphosphate [ Bundle sheath plastid]

772. Transport of 1-Aminocyclopropane-1-carboxylate from B,p to B,c
   1-Aminocyclopropane-1-Carboxylate [ Bundle sheath plastid] → 1-Aminocyclopropane-1-Carboxylate [ Bundle sheath cytosol]

773. Transport of 1-Aminocyclopropane-1-carboxylate from B,c to B,x
   1-Aminocyclopropane-1-Carboxylate [ Bundle sheath cytosol] ⇌ 1-Aminocyclopropane-1-Carboxylate [ Bundle Sheath Peroxisome]

774. Transport of D-6-P-GLUCONO-DELTA-LACTONE from B,p to B,c
   D-6-P-Glucono-Delta-Lactone [ Bundle sheath plastid] → D-6-P-Glucono-Delta-Lactone [ Bundle sheath cytosol]

775. Transport of dIDP from B,c to B,p
   dIDP [ Bundle sheath cytosol] ⇌ dIDP [ Bundle sheath plastid]

776. Transport of dITP from B,c to B,p
   dITP [ Bundle sheath cytosol] ⇌ dITP [ Bundle sheath plastid]

777. Transport of H2CO3 from B,c to B,p
   Carbonic Acid [ Bundle sheath cytosol] ⇌ Carbonic Acid [ Bundle sheath plastid]

778. Transport of ACROLEIN from B,c to B,p
   Acrolein [ Bundle sheath cytosol] ⇌ Acrolein [ Bundle sheath plastid]

779. Transport of C18 0-FFA from B,c to B,p
   C18:0-Ffa [ Bundle sheath cytosol] ⇌ C18:0-Ffa [ Bundle sheath plastid]

780. Transport of C18 2-FFA from B,c to B,p
   C18:2-Ffa [ Bundle sheath cytosol] ⇌ C18:2-Ffa [ Bundle sheath plastid]

781. Transport of Stachyose from B,c to B,p
   Stachyose [ Bundle sheath cytosol] ⇌ Stachyose [ Bundle sheath plastid]

782. Transport of CADAVERINE from B,c to B,p
   Cadaverine [ Bundle sheath cytosol] ⇌ Cadaverine [ Bundle sheath plastid]

783. Transport of Hemoglobin from B,c to B,p
   Hemoglobin [ Bundle sheath cytosol] ⇌ Hemoglobin [ Bundle sheath plastid]

784. Transport of Deoxyribose from B,c to B,p
   Deoxyribose [ Bundle sheath cytosol] ⇌ Deoxyribose [ Bundle sheath plastid]

785. Transport of MALTOTRIOSE from B,c to B,p
   Maltotriose [ Bundle sheath cytosol] ⇌ Maltotriose [ Bundle sheath plastid]

786. Transport of ALLYL-ALCOHOL from B,c to B,p
   Allyl Alcohol [ Bundle sheath cytosol] ⇌ Allyl Alcohol [ Bundle sheath plastid]

787. Transport of Lipoylprotein from B,c to B,p
   Lipoylprotein [ Bundle sheath cytosol] ⇌ Lipoylprotein [ Bundle sheath plastid]

788. Transport of MALTOTETRAOSE from B,c to B,p
   Maltotetraose [ Bundle sheath cytosol] ⇌ Maltotetraose [ Bundle sheath plastid]

789. Transport of PLASTOQUINONE from B,c to B,p
   Plastoquinone [ Bundle sheath cytosol] ⇌ Plastoquinone [ Bundle sheath plastid]

790. Transport of CHLOROPHYLLIDE-A from B,c to B,p
   Chlorophyllide [ Bundle sheath cytosol] ⇌ Chlorophyllide [ Bundle sheath plastid]

791. Transport of 2-Methylmaleate from B,p to B,c
   2-Methylmaleate [ Bundle sheath plastid] → 2-Methylmaleate [ Bundle sheath cytosol]

792. BSC Exchange of 2-Methylmaleate
   2-Methylmaleate [ Bundle sheath cytosol] → 2-Methylmaleate [ Leaf]

793. Transport of GDP-L-GALACTOSE from B,p to B,c
   GDP-L-Galactose [ Bundle sheath plastid] → GDP-L-Galactose [ Bundle sheath cytosol]

794. Transport of S-Substituted-Glutathione from B,c to B,p
   R-S-Glutathione [ Bundle sheath cytosol] ⇌ R-S-Glutathione [ Bundle sheath plastid]

795. Transport of Vinylacetyl-CoA from B,c to B,p
   Vinylacetyl-CoA [ Bundle sheath cytosol] ⇌ Vinylacetyl-CoA [ Bundle sheath plastid]

796. Transport of L-Methionyl-tRNA from B,c to B,p
   L-Methionyl-tRNA [ Bundle sheath cytosol] ⇌ L-Methionyl-tRNA [ Bundle sheath plastid]

797. Transport of ALPHA-TOCOPHEROL from B,p to B,c
   Alpha-Tocopherol [ Bundle sheath plastid] → Alpha-Tocopherol [ Bundle sheath cytosol]

798. BSC Exchange of ALPHA-TOCOPHEROL
   Alpha-Tocopherol [ Bundle sheath cytosol] → Alpha-Tocopherol [ Leaf]

799. Transport of 3-CARBOXY-3-HYDROXY-ISOCAPROATE from B,c to B,p
   3-Carboxy-3-Hydroxy-Isocaproate [ Bundle sheath cytosol] ⇌ 3-Carboxy-3-Hydroxy-Isocaproate [ Bundle sheath plastid]

800. Transport of (R)-2-Methylmalate from B,p to B,c
   (R)-2-Methylmalate [ Bundle sheath plastid] → (R)-2-Methylmalate [ Bundle sheath cytosol]

801. Transport of 2-Isopropylmaleate from B,p to B,c
   2-Isopropylmaleate [ Bundle sheath plastid] → 2-Isopropylmaleate [ Bundle sheath cytosol]

802. Transport of NN-DIMETHYLANILINE from B,c to B,p
   N,N-Dimethylaniline [ Bundle sheath cytosol] ⇌ N,N-Dimethylaniline [ Bundle sheath plastid]

803. Transport of SINAPOYL-S-MALATE from B,p to B,c
   Sinapoyl Malate [ Bundle sheath plastid] → Sinapoyl Malate [ Bundle sheath cytosol]

804. Transport of 2-Oxohept-3-enedioate from B,c to B,p
   2-Oxohept-3-Enedioate [ Bundle sheath cytosol] ⇌ 2-Oxohept-3-Enedioate [ Bundle sheath plastid]

805. Transport of 5-P-BETA-D-RIBOSYL-AMINE from B,c to B,p
   5-P-Beta-D-Ribosyl-Amine [ Bundle sheath cytosol] ⇌ 5-P-Beta-D-Ribosyl-Amine [ Bundle sheath plastid]

806. Transport of N-Formylmethionyl-tRNA from B,c to B,p
   N-Formylmethionyl-tRNA [ Bundle sheath cytosol] ⇌ N-Formylmethionyl-tRNA [ Bundle sheath plastid]

807. Transport of Peptidylproline (omega=0) from B,c to B,p
   Peptidylproline (Omega=0) [ Bundle sheath cytosol] ⇌ Peptidylproline (Omega=0) [ Bundle sheath plastid]

808. Transport of DIHYDROXYNAPHTHOATE from B,c to B,p
   1,4-Dihydroxy-2-Naphthoate [ Bundle sheath cytosol] ⇌ 1,4-Dihydroxy-2-Naphthoate [ Bundle sheath plastid]

809. Transport of 3-(4-Hydroxyphenyl)lactate from B,c to B,p
   3-(4-Hydroxyphenyl)Lactate [ Bundle sheath cytosol] ⇌ 3-(4-Hydroxyphenyl)Lactate [ Bundle sheath plastid]

810. Transport of ADENYLOSUCC from B,c to B,p
   Adenylosucc [ Bundle sheath cytosol] ⇌ Adenylosucc [ Bundle sheath plastid]

811. Transport of Peptidylproline (omega=180) from B,c to B,p
   Peptidylproline (Omega=180) [ Bundle sheath cytosol] ⇌ Peptidylproline (Omega=180) [ Bundle sheath plastid]

812. Transport of 5-PHOSPHO-RIBOSYL-GLYCINEAMIDE from B,p to B,c
   5-Phospho-Ribosyl-Glycineamide [ Bundle sheath plastid] → 5-Phospho-Ribosyl-Glycineamide [ Bundle sheath cytosol]

813. Transport of 5-PHOSPHO-RIBOSYL-GLYCINEAMIDE from B,c to B,m
   5-Phospho-Ribosyl-Glycineamide [ Bundle sheath cytosol] ⇌ 5-Phospho-Ribosyl-Glycineamide [ Bundle sheath mitochondria]

814. Transport of DELTA1-PIPERIDEINE-2-6-DICARBOXYLATE from B,c to B,p
   2,3,4,5-Tetrahydrodipicolinate [ Bundle sheath cytosol] ⇌ 2,3,4,5-Tetrahydrodipicolinate [ Bundle sheath plastid]

815. Transport of Stearoyl-ACPs from B,c to B,p
   Octadecanoyl-[Acyl-Carrier Protein] [ Bundle sheath cytosol] ⇌ Octadecanoyl-[Acyl-Carrier Protein] [ Bundle sheath plastid]

816. Transport of SOLANESYL-PYROPHOSPHATE from B,c to B,p
   All-Trans-Nonaprenyl Diphosphate [ Bundle sheath cytosol] ⇌ All-Trans-Nonaprenyl Diphosphate [ Bundle sheath plastid]

817. Transport of OCTAPRENYL-DIPHOSPHATE from B,c to B,p
   All-Trans-Octaprenyl Diphosphate [ Bundle sheath cytosol] ⇌ All-Trans-Octaprenyl Diphosphate [ Bundle sheath plastid]

818. Transport of (2S)-2-Isopropyl-3-oxosuccinate from B,c to B,p
   (2S)-2-Isopropyl-3-Oxosuccinate [ Bundle sheath cytosol] ⇌ (2S)-2-Isopropyl-3-Oxosuccinate [ Bundle sheath plastid]

819. Transport of DIOH-ISOVALERATE from B,c to B,p
   (R)-2,3-Dihydroxy-3-Methylbutanoate [ Bundle sheath cytosol] ⇌ (R)-2,3-Dihydroxy-3-Methylbutanoate [ Bundle sheath plastid]

820. Transport of (4S)-4,6-Dihydroxy-2,5-dioxohexanoate from B,p to B,c
   (4S)-4,6-Dihydroxy-2,5-Dioxohexanoate [ Bundle sheath plastid] → (4S)-4,6-Dihydroxy-2,5-Dioxohexanoate [ Bundle sheath cytosol]

821. Transport of (4S)-4,6-Dihydroxy-2,5-dioxohexanoate from B,c to M,c
   (4S)-4,6-Dihydroxy-2,5-Dioxohexanoate [ Bundle sheath cytosol] ⇌ (4S)-4,6-Dihydroxy-2,5-Dioxohexanoate [ Mesophyll cytosol]

822. Transport of 2-D-THREO-HYDROXY-3-CARBOXY-ISOCAPROATE from B,p to B,c
   (2R,3S)-3-Isopropylmalate [ Bundle sheath plastid] → (2R,3S)-3-Isopropylmalate [ Bundle sheath cytosol]

823. Transport of 2-D-THREO-HYDROXY-3-CARBOXY-ISOCAPROATE from B,c to B,m
   (2R,3S)-3-Isopropylmalate [ Bundle sheath cytosol] ⇌ (2R,3S)-3-Isopropylmalate [ Bundle sheath mitochondria]

824. Transport of N-Succinyl-LL-2,6-diaminoheptanedioate from B,c to B,p
   N-Succinyl-Ll-2,6-Diaminoheptanedioate [ Bundle sheath cytosol] ⇌ N-Succinyl-Ll-2,6-Diaminoheptanedioate [ Bundle sheath plastid]

825. Transport of N-Succinyl-2-L-amino-6-oxoheptanedioate from B,c to B,p
   N-Succinyl-2-L-Amino-6-Oxoheptanedioate [ Bundle sheath cytosol] ⇌ N-Succinyl-2-L-Amino-6-Oxoheptanedioate [ Bundle sheath plastid]

826. Transport of AICAR from B,c to B,p
   1-(5'-Phosphoribosyl)-5-Amino-4-Imidazolecarboxamide [ Bundle sheath cytosol] ⇌ 1-(5'-Phosphoribosyl)-5-Amino-4-Imidazolecarboxamide [ Bundle sheath plastid]

827. Transport of P-RIBOSYL-4-SUCCCARB-AMINOIMIDAZOLE from B,c to B,p
   1-(5'-Phosphoribosyl)-5-Amino-4-(N-Succinocarboxamide)-Imidazole [ Bundle sheath cytosol] ⇌ 1-(5'-Phosphoribosyl)-5-Amino-4-(N-Succinocarboxamide)-Imidazole [ Bundle sheath plastid]

828. Transport of all-trans-Phytofluene from B,c to B,p
   All-Trans-Phytofluene [ Bundle sheath cytosol] ⇌ All-Trans-Phytofluene [ Bundle sheath plastid]

829. Transport of all-trans-zeta-Carotene from B,c to B,p
   All-Trans-Zeta-Carotene [ Bundle sheath cytosol] ⇌ All-Trans-Zeta-Carotene [ Bundle sheath plastid]

830. Transport of NEUROSPORENE from B,c to B,p
   All-Trans-Neurosporene [ Bundle sheath cytosol] ⇌ All-Trans-Neurosporene [ Bundle sheath plastid]

831. Transport of Lycopene from B,c to B,p
   Lycopene [ Bundle sheath cytosol] ⇌ Lycopene [ Bundle sheath plastid]

832. Transport of 4-Hydroxy-2-oxo-heptanedioate from B,c to B,p
   4-Hydroxy-2-Oxo-Heptanedioate [ Bundle sheath cytosol] ⇌ 4-Hydroxy-2-Oxo-Heptanedioate [ Bundle sheath plastid]

833. Transport of Adenylylselenate from B,c to B,p
   Adenylylselenate [ Bundle sheath cytosol] ⇌ Adenylylselenate [ Bundle sheath plastid]

834. Transport of L-Selenocysteine from B,c to B,p
   L-Selenocysteine [ Bundle sheath cytosol] ⇌ L-Selenocysteine [ Bundle sheath plastid]

835. Transport of Selenate from B,c to B,p
   Selenate [ Bundle sheath cytosol] ⇌ Selenate [ Bundle sheath plastid]

836. Transport of L-Selenocystathionine from B,c to B,p
   L-Selenocystathionine [ Bundle sheath cytosol] ⇌ L-Selenocystathionine [ Bundle sheath plastid]

837. Transport of Uroporphyrinogen I from B,c to B,p
   Uroporphyrinogen I [ Bundle sheath cytosol] ⇌ Uroporphyrinogen I [ Bundle sheath plastid]

838. Transport of COPROPORPHYRINOGEN_I from B,c to B,p
   Coproporphyrinogen I [ Bundle sheath cytosol] ⇌ Coproporphyrinogen I [ Bundle sheath plastid]

839. Transport of 3-OCTAPRENYL-4-HYDROXYBENZOATE from B,c to B,p
   3-Octaprenyl-4-Hydroxybenzoate [ Bundle sheath cytosol] ⇌ 3-Octaprenyl-4-Hydroxybenzoate [ Bundle sheath plastid]

840. Transport of 2-Octaprenyl-6-hydroxyphenol from B,c to B,p
   2-Octaprenyl-6-Hydroxyphenol [ Bundle sheath cytosol] ⇌ 2-Octaprenyl-6-Hydroxyphenol [ Bundle sheath plastid]

841. Transport of 2-Demethylmenaquinone from B,c to B,p
   2-Demethylmenaquinone [ Bundle sheath cytosol] ⇌ 2-Demethylmenaquinone [ Bundle sheath plastid]

842. Transport of 3Z-PHYTOCHROMOBILIN from B,c to B,p
   (3Z)-Phytochromobilin [ Bundle sheath cytosol] ⇌ (3Z)-Phytochromobilin [ Bundle sheath plastid]

843. Transport of N-(omega)-Hydroxyarginine from B,c to B,p
   N-(Omega)-Hydroxyarginine [ Bundle sheath cytosol] ⇌ N-(Omega)-Hydroxyarginine [ Bundle sheath plastid]

844. Transport of D-4-Hydroxy-2-oxoglutarate from B,c to B,p
   D-4-Hydroxy-2-Oxoglutarate [ Bundle sheath cytosol] ⇌ D-4-Hydroxy-2-Oxoglutarate [ Bundle sheath plastid]

845. Transport of 2-ACETO-LACTATE from B,c to B,p
   (S)-2-Acetolactate [ Bundle sheath cytosol] ⇌ (S)-2-Acetolactate [ Bundle sheath plastid]

846. Transport of Salicylaldehyde from B,c to B,p
   Salicylaldehyde [ Bundle sheath cytosol] ⇌ Salicylaldehyde [ Bundle sheath plastid]

847. Transport of trans-o-Hydroxybenzylidenepyruvate from B,c to B,p
   Trans-O-Hydroxybenzylidenepyruvate [ Bundle sheath cytosol] ⇌ Trans-O-Hydroxybenzylidenepyruvate [ Bundle sheath plastid]

848. Transport of BIOPTERIN from B,c to B,p
   Biopterin [ Bundle sheath cytosol] ⇌ Biopterin [ Bundle sheath plastid]

849. Transport of (1R,6S)-1,6-Dihydroxycyclohexa-2,4-diene-1-carboxylate from B,c to B,p
   (1R,6S)-1,6-Dihydroxycyclohexa-2,4-Diene-1-Carboxylate [ Bundle sheath cytosol] ⇌ (1R,6S)-1,6-Dihydroxycyclohexa-2,4-Diene-1-Carboxylate [ Bundle sheath plastid]

850. Transport of C18 3-FFA from B,p to B,c
   (9Z,12Z,15Z)-Octadecatrienoic Acid [ Bundle sheath plastid] → (9Z,12Z,15Z)-Octadecatrienoic Acid [ Bundle sheath cytosol]

851. BSC Exchange of C18 3-FFA
   (9Z,12Z,15Z)-Octadecatrienoic Acid [ Bundle sheath cytosol] → (9Z,12Z,15Z)-Octadecatrienoic Acid [ Leaf]

852. Transport of Arsenite from B,p to B,c
   Arsenite [ Bundle sheath plastid] → Arsenite [ Bundle sheath cytosol]

853. Transport of C16 1c-FFA from B,p to B,c
   (9Z)-Hexadecenoic Acid [ Bundle sheath plastid] → (9Z)-Hexadecenoic Acid [ Bundle sheath cytosol]

854. BSC Exchange of C16 1c-FFA
   (9Z)-Hexadecenoic Acid [ Bundle sheath cytosol] → (9Z)-Hexadecenoic Acid [ Leaf]

855. Transport of Isoliquiritigenin from B,c to B,p
   Isoliquiritigenin [ Bundle sheath cytosol] ⇌ Isoliquiritigenin [ Bundle sheath plastid]

856. Transport of 4-Hydroxybutyryl-CoA from B,c to B,p
   4-Hydroxybutyryl-CoA [ Bundle sheath cytosol] ⇌ 4-Hydroxybutyryl-CoA [ Bundle sheath plastid]

857. Transport of FORMYL-L-METHIONYL-PEPTIDE from B,c to B,p
   Formyl-L-Methionyl Peptide [ Bundle sheath cytosol] ⇌ Formyl-L-Methionyl Peptide [ Bundle sheath plastid]

858. Transport of HYDROXY-METHYL-BUTENYL-DIP from B,c to B,p
   1-Hydroxy-2-Methyl-2-Butenyl 4-Diphosphate [ Bundle sheath cytosol] ⇌ 1-Hydroxy-2-Methyl-2-Butenyl 4-Diphosphate [ Bundle sheath plastid]

859. Transport of DIVINYLCHLOROPHYLLIDE-A from B,c to B,p
   Divinyl Chlorophyllide A [ Bundle sheath cytosol] ⇌ Divinyl Chlorophyllide A [ Bundle sheath plastid]

860. Transport of Perillic acid from B,p to B,c
   Perillic Acid [ Bundle sheath plastid] → Perillic Acid [ Bundle sheath cytosol]

861. Transport of Perillyl-CoA from B,c to B,p
   Perillyl-CoA [ Bundle sheath cytosol] ⇌ Perillyl-CoA [ Bundle sheath plastid]

862. Transport of 2-Hydroxy-4-isopropenylcyclohexane-1-carboxyl-CoA from B,c to B,p
   2-Hydroxy-4-Isopropenylcyclohexane-1-Carboxyl-CoA [ Bundle sheath cytosol] ⇌ 2-Hydroxy-4-Isopropenylcyclohexane-1-Carboxyl-CoA [ Bundle sheath plastid]

863. Transport of 2'-Hydroxygenistein from B,c to B,p
   2'-Hydroxygenistein [ Bundle sheath cytosol] ⇌ 2'-Hydroxygenistein [ Bundle sheath plastid]

864. Transport of 3-HEXAPRENYL-4-HYDROXYBENZOATE from B,c to B,p
   3-Hexaprenyl-4-Hydroxybenzoate [ Bundle sheath cytosol] ⇌ 3-Hexaprenyl-4-Hydroxybenzoate [ Bundle sheath plastid]

865. Transport of 2-Hydroxy-3-methylbenzalpyruvate from B,c to B,p
   2-Hydroxy-3-Methylbenzalpyruvate [ Bundle sheath cytosol] ⇌ 2-Hydroxy-3-Methylbenzalpyruvate [ Bundle sheath plastid]

866. Transport of Naphthyl-2-methylene-succinyl-CoA from B,c to B,p
   Naphthyl-2-Methylene-Succinyl-CoA [ Bundle sheath cytosol] ⇌ Naphthyl-2-Methylene-Succinyl-CoA [ Bundle sheath plastid]

867. Transport of Naphthyl-2-hydroxymethyl-succinyl CoA from B,c to B,p
   Naphthyl-2-Hydroxymethyl-Succinyl CoA [ Bundle sheath cytosol] ⇌ Naphthyl-2-Hydroxymethyl-Succinyl CoA [ Bundle sheath plastid]

868. Transport of 4a-Hydroxytetrahydrobiopterin from B,c to B,p
   4A-Hydroxytetrahydrobiopterin [ Bundle sheath cytosol] ⇌ 4A-Hydroxytetrahydrobiopterin [ Bundle sheath plastid]

869. Transport of HEME_O from B,c to B,p
   Heme O [ Bundle sheath cytosol] ⇌ Heme O [ Bundle sheath plastid]

870. Transport of Enzyme N6-(dihydrolipoyl)lysine from B,c to B,p
   Enzyme N6-(Dihydrolipoyl)Lysine [ Bundle sheath cytosol] ⇌ Enzyme N6-(Dihydrolipoyl)Lysine [ Bundle sheath plastid]

871. Transport of Protein N6-(lipoyl)lysine from B,c to B,p
   Protein N6-(Lipoyl)Lysine [ Bundle sheath cytosol] ⇌ Protein N6-(Lipoyl)Lysine [ Bundle sheath plastid]

872. Transport of [Dihydrolipoyllysine-residue acetyltransferase] S-acetyldihydrolipoyllysine from B,p to B,c
   [Dihydrolipoyllysine-Residue Acetyltransferase] S-Acetyldihydrolipoyllysine [ Bundle sheath plastid] → [Dihydrolipoyllysine-Residue Acetyltransferase] S-Acetyldihydrolipoyllysine [ Bundle sheath cytosol]

873. Transport of [Dihydrolipoyllysine-residue acetyltransferase] S-acetyldihydrolipoyllysine from B,c to M,c
   [Dihydrolipoyllysine-Residue Acetyltransferase] S-Acetyldihydrolipoyllysine [ Bundle sheath cytosol] ⇌ [Dihydrolipoyllysine-Residue Acetyltransferase] S-Acetyldihydrolipoyllysine [ Mesophyll cytosol]

874. Transport of [Dihydrolipoyllysine-residue acetyltransferase] S-acetyldihydrolipoyllysine from M,c to M,m
   [Dihydrolipoyllysine-Residue Acetyltransferase] S-Acetyldihydrolipoyllysine [ Mesophyll cytosol] ⇌ [Dihydrolipoyllysine-Residue Acetyltransferase] S-Acetyldihydrolipoyllysine [ Mesophyll mitochondria]

875. Transport of [Dihydrolipoyllysine-residue acetyltransferase] S-acetyldihydrolipoyllysine from B,c to B,m
   [Dihydrolipoyllysine-Residue Acetyltransferase] S-Acetyldihydrolipoyllysine [ Bundle sheath cytosol] ⇌ [Dihydrolipoyllysine-Residue Acetyltransferase] S-Acetyldihydrolipoyllysine [ Bundle sheath mitochondria]

876. Transport of Chlorophyllide b from B,c to B,p
   Chlorophyllide B [ Bundle sheath cytosol] ⇌ Chlorophyllide B [ Bundle sheath plastid]

877. Transport of PLASTOQUINOL-1 from B,c to B,p
   Plastoquinol [ Bundle sheath cytosol] ⇌ Plastoquinol [ Bundle sheath plastid]

Subsystem: Transport